No description (dengxiao01/model_contorl), a genome-scale metabolic model of Mycobacterium tuberculosis variant bovis BCG str. Pasteur 1173P2: subsystems with one or two reactions
The model file names no subsystems; reactions are grouped by the subsystem or pathway that their identifiers have in BiGG, VMH, KEGG or MetaCyc, so a group may be only a fragment of its pathway.

1. mnxr100030, EC 1.4.1.13, 1.4.1.14, 1.4.7.1, 2.4.2.14, 3.5.1.2, 3.5.1.38, 4.3.3.6, 6.3.4.2, 6.3.5.2, 6.3.5.4, 6.3.5.5, 6.3.5.7
   L-glutamine + H2O <-> NH4(+) + L-glutamate  (generic compartment 1)
   Genes: pdxT;BCG_2629c
Subsystem: Glutamate metabolism

1. mnxr100074, EC 6.3.2.2
   H(+) + ADP + L-gamma-glutamyl-L-cysteine + phosphate <-> ATP + L-cysteine + L-glutamate  (generic compartment 1)
   Genes: BCG_0472
Subsystem: Glutamate metabolism;Glutathione metabolism

1. mnxr101439, EC 1.1.1.27, 1.1.1.299, 1.1.1.37, 1.1.1.82
   NADH + H(+) + oxaloacetate <-> (S)-malate + NAD(+)  (generic compartment 1)
   Genes: mdh;BCG_1300
2. mnxr102243, EC 4.1.1.71
   CO2 + succinate semialdehyde <-> H(+) + 2-oxoglutarate  (generic compartment 1)
   Genes: kgd;BCG_1308c
Subsystem: Citric Acid Cycle

1. mnxr101898, EC 1.6.1.1, 1.6.1.2, 1.6.1.3
   NADH + NADP(+) <-> NADPH + NAD(+)  (generic compartment 1)
   Genes: sthA;BCG_2726
Subsystem: Oxidative Phosphorylation

1. mnxr102097, EC 1.1.1.38, 1.1.1.40, 4.1.1.112, 4.1.1.3, 4.1.1.32, 4.1.2.52, 4.1.3.16, 4.1.3.17, 4.1.3.39, 4.4.1.1
   CO2 + pyruvate <-> H(+) + oxaloacetate  (generic compartment 1)
   Genes: BCG_3916
2. mnxr190509, EC 1.2.1.10, 1.2.1.57
   NADH + acetyl-CoA + H(+) <-> CoA + acetaldehyde + NAD(+)  (generic compartment 1)
   Genes: hsaG;BCG_3599c
Subsystem: Pyruvate metabolism

1. mnxr102547, EC 5.4.2.1, 5.4.2.11, 5.4.2.12
   (2R)-2-phosphoglycerate <-> (2R)-3-phosphoglycerate  (generic compartment 1)
   Genes: gpmA;BCG_0530
Subsystem: Glycolysis/Gluconeogenesis/Entner-Doudoroff pathway

1. mnxr103156, EC 5.3.1.24
   1-(2-carboxyphenylamino)-1-deoxy-D-ribulose 5-phosphate <-> N-(5-phospho-beta-D-ribosyl)anthranilate  (generic compartment 1)
   Genes: priA;hisA;BCG_1641
Subsystem: Phenylalanine, tyrosine and tryptophan biosynthesis

1. mnxr104802, EC 4.2.1.96
   (4aS,6R)-4a-hydroxy-L-erythro-5,6,7,8-tetrahydrobiopterin <-> (6R)-L-erythro-6,7-dihydrobiopterin + H2O  (generic compartment 1)
   Genes: BCG_1221c
Subsystem: Tetrahydrobiopterin

1. mnxr105153, EC 3.5.1.5
   urea + 2 H(+) + H2O <-> CO2 + 2 NH4(+)  (generic compartment 1)
   Genes: ureC;BCG_1886 or ureB;BCG_1885 or ureA;BCG_1884
Subsystem: UREA CYCLE

1. mnxr106336, EC 4.1.3.17
   (R)-4-hydroxy-4-methyl-2-oxoglutarate <-> 2 pyruvate  (generic compartment 1)
   Genes: BCG_3916
Subsystem: Benzoate degradation

1. mnxr106547, EC 2.2.1.5
   CO2 + 2-hydroxy-3-oxoadipate <-> H(+) + 2-oxoglutarate + glyoxylate  (generic compartment 1)
   Genes: kgd;BCG_1308c
Subsystem: Glyoxylate and dicarboxylate metabolism

1. mnxr108194, EC 4.1.99.17
   (S)-S-adenosyl-L-methionine + 5-amino-1-(5-phospho-beta-D-ribosyl)imidazole <-> 5'-deoxyadenosine + 4-amino-2-methyl-5-(phosphooxymethyl)pyrimidine + 3 H(+) + formate + CO + L-methionine  (generic compartment 1)
   Genes: thiC;BCG_0462c
Subsystem: Cofactor biosynthesis: Thiamine (B1)

1. mnxr108727, EC 1.17.1.8
   NADH + (2S,4S)-4-hydroxy-2,3,4,5-tetrahydrodipicolinate + H(+) <-> (S)-2,3,4,5-tetrahydrodipicolinate + NAD(+) + H2O  (generic compartment 1)
   Genes: dapB;BCG_2790c
Subsystem: Lysine biosynthesis

1. mnxr110932, EC 2.3.1.122
   alpha,alpha-trehalose + alpha,alpha'-trehalose 6,6'-bismycolate <-> 2 alpha,alpha'-trehalose 6-mycolate  (generic compartment 1)
   Genes: fbpA;mpt44;BCG_3866c or fbpB;BCG_1923c
Subsystem: superpathway of mycolate biosynthesis

1. mnxr110979, EC 3.5.4.30
   diphosphate + dUMP + NH4(+) <-> dCTP + 2 H2O  (generic compartment 1)
   Genes: dcd;BCG_0361
2. mnxr188918, EC 1.5.1.3, 2.1.1.148, 2.1.1.45
   (6R)-5,10-methylene-5,6,7,8-tetrahydrofolate + H(+) + dUMP + NADPH <-> (6S)-5,6,7,8-tetrahydrofolate + dTMP + NADP(+)  (generic compartment 1)
   Genes: thyX;BCG_2770c
Subsystem: Pyrimidine metabolism

1. mnxr112107, EC 2.2.1.2
   beta-D-fructose 6-phosphate + D-erythrose 4-phosphate <-> D-sedoheptulose 7-phosphate + D-glyceraldehyde 3-phosphate  (generic compartment 1)
   Genes: tal;BCG_1509c
2. mnxr153401, EC 4.1.2.4
   2-deoxy-D-ribose 5-phosphate <-> D-glyceraldehyde 3-phosphate + acetaldehyde  (generic compartment 1)
   Genes: deoC;BCG_0519
Subsystem: Pentose phosphate pathway

1. mnxr113049, EC 2.4.1.250
   UDP + H(+) + 1D-myo-inositol 2-acetamido-2-deoxy-alpha-D-glucopyranoside 3-phosphate <-> UDP-N-acetyl-alpha-D-glucosamine + 1D-myo-inositol 3-phosphate  (generic compartment 1)
   Genes: mshA;BCG_0527
Subsystem: mycothiol biosynthesis

1. mnxr113514, EC 4.3.3.7
   (2S,4S)-4-hydroxy-2,3,4,5-tetrahydrodipicolinate + H(+) + H2O <-> pyruvate + L-aspartate 4-semialdehyde  (generic compartment 1)
   Genes: dapA;BCG_2769c
2. mnxr148597, EC 1.17.1.8
   (2S,4S)-4-hydroxy-2,3,4,5-tetrahydrodipicolinate + H(+) + NADPH <-> (S)-2,3,4,5-tetrahydrodipicolinate + NADP(+) + H2O  (generic compartment 1)
   Genes: dapB;BCG_2790c
Subsystem: Amino acid metabolism: Lysine biosynthesis

1. mnxr114031, EC 2.5.1.3
   4-amino-2-methyl-5-(diphosphooxymethyl)pyrimidine + 2 H(+) + 2-(2-carboxy-4-methylthiazol-5-yl)ethyl phosphate <-> diphosphate + CO2 + thiamine phosphate  (generic compartment 1)
   Genes: thiE;BCG_0453c
2. mnxr153417, EC 2.2.1.7
   CO2 + 1-deoxy-D-xylulose 5-phosphate <-> H(+) + pyruvate + D-glyceraldehyde 3-phosphate  (generic compartment 1)
   Genes: dxs;BCG_2695c
Subsystem: Thiamine metabolism

1. mnxr114610, EC 2.5.1.3
   4-amino-2-methyl-5-(diphosphooxymethyl)pyrimidine + 2 H(+) + 2-[(2R,5Z)-2-carboxy-4-methylthiazol-5(2H)-ylidene]ethyl phosphate <-> diphosphate + CO2 + thiamine phosphate  (generic compartment 1)
   Genes: thiE;BCG_0453c
Subsystem: thiamine diphosphate biosynthesis I (E. coli)

1. mnxr114626, EC 4.99.1.9
   coproporphyrin III + Fe(2+) <-> 2 H(+) + Fe-coproporphyrin III  (generic compartment 1)
   Genes: cpfC;BCG_1547
Subsystem: heme b biosynthesis IV (Gram-positive bacteria)

1. mnxr114873, EC 2.7.7.77
   GTP + Mo-molybdopterin + H(+) <-> Mo-molybdopterin guanine dinucleotide + diphosphate  (generic compartment 1)
   Genes: mobA;BCG_2473c
Subsystem: guanylyl molybdenum cofactor biosynthesis

1. mnxr120833, EC 2.3.1.288
   hexadecanoyl-CoA + 2-O-sulfo-alpha,alpha-trehalose <-> CoA + 2-O-sulfo-2'-O-hexadecanoyl-alpha,alpha-trehalose  (generic compartment 1)
   Genes: papA2;BCG_3882c
Subsystem: mycobacterial sulfolipid biosynthesis

1. mnxr121971, EC 2.4.1.347
   D-glucose 6-phosphate + ADP-alpha-D-glucose <-> H(+) + ADP + alpha,alpha-trehalose 6-phosphate  (generic compartment 1)
   Genes: otsA;BCG_3554
Subsystem: glycogen biosynthesis III (from alpha-maltose 1-phosphate)

1. mnxr145051, EC 2.7.7.27
   ADP-alpha-D-glucose + diphosphate <-> alpha-D-glucose 1-phosphate + H(+) + ATP  (generic compartment 1)
   Genes: glgC;BCG_1273
2. mnxr150700, EC 2.7.1.175
   D-maltose + ATP <-> H(+) + ADP + alpha-maltose 1-phosphate  (generic compartment 1)
   Genes: mak;BCG_0161
Subsystem: Starch and sucrose metabolism

1. mnxr145232, EC 4.1.2.52, 4.1.3.-, 4.1.3.39, 4.1.3.43
   pyruvate + propanal <-> (S)-4-hydroxy-2-oxohexanoate  (generic compartment 1)
   Genes: hsaF;BCG_3598c
Subsystem: Xylene degradation

1. mnxr145261, EC 2.3.1.31
   acetyl-CoA + L-homoserine <-> CoA + O-acetyl-L-homoserine  (generic compartment 1)
   Genes: metXA;BCG_3411
Subsystem: Cysteine and methionine metabolism

1. mnxr145288, EC 3.5.1.103
   acetate + 1D-myo-inositol 2-amino-2-deoxy-alpha-D-glucopyranoside <-> 1D-myo-inositol 2-acetamido-2-deoxy-alpha-D-glucopyranoside + H2O  (generic compartment 1)
   Genes: mshB;BCG_1233
2. mnxr189740, EC 2.3.1.189
   acetyl-CoA + 1D-myo-inositol 2-(L-cysteinylamino)-2-deoxy-alpha-D-glucopyranoside <-> H(+) + mycothiol + CoA  (generic compartment 1)
   Genes: mshD;BCG_0871
Subsystem: Sulfur metabolism

1. mnxr145320, EC 1.1.1.86
   (2R,3R)-2,3-dihydroxy-3-methylpentanoate + NADP(+) <-> H(+) + (S)-2-ethyl-2-hydroxy-3-oxobutanoate + NADPH  (generic compartment 1)
   Genes: ilvC;BCG_3023c
Subsystem: Valine, leucine, and isoleucine metabolism

1. mnxr145462, EC 2.7.8.28
   GMP + H(+) + dehydro coenzyme F420-0 <-> 7,8-didemethyl-8-hydroxy-5-deazariboflavin + enolpyruvoyl-2-diphospho-5'-guanosine  (generic compartment 1)
   Genes: fbiA;BCG_3290
2. mnxr145471, EC 2.7.7.105
   GTP + H(+) + phosphoenolpyruvate <-> diphosphate + enolpyruvoyl-2-diphospho-5'-guanosine  (generic compartment 1)
   Genes: fbiD;BCG_3004
Subsystem: factor 420 biosynthesis

1. mnxr146414, EC 4.2.1.20
   (1S,2R)-1-C-(indol-3-yl)glycerol 3-phosphate + L-serine <-> D-glyceraldehyde 3-phosphate + L-tryptophan + H2O  (generic compartment 1)
   Genes: trpA;BCG_1651
Subsystem: Glycine, serine and threonine metabolism

1. mnxr146663, EC 6.3.2.9
   H(+) + ADP + UDP-N-acetyl-alpha-D-muramoyl-L-alanyl-D-glutamate + phosphate <-> D-glutamate + ATP + UDP-N-acetyl-alpha-D-muramoyl-L-alanine  (generic compartment 1)
   Genes: murD;BCG_2172c
Subsystem: D-Glutamine and D-glutamate metabolism

1. mnxr147538, EC 2.4.1.36
   GDP + H(+) + alpha,alpha-trehalose 6-phosphate <-> D-glucose 6-phosphate + GDP-alpha-D-glucose  (generic compartment 1)
   Genes: otsA;BCG_3554
Subsystem: trehalose biosynthesis III

1. mnxr148517, EC 4.2.1.113
   2-succinylbenzoate + H2O <-> (1R,6R)-6-hydroxy-2-succinyl-cyclohexa-2,4-diene-1-carboxylate  (generic compartment 1)
   Genes: menC;BCG_0598
Subsystem: Ubiquinone and other terpenoid-quinone biosynthesis

1. mnxr150576, EC 6.3.1.13
   diphosphate + H(+) + AMP + 1D-myo-inositol 2-(L-cysteinylamino)-2-deoxy-alpha-D-glucopyranoside <-> ATP + 1D-myo-inositol 2-amino-2-deoxy-alpha-D-glucopyranoside + L-cysteine  (generic compartment 1)
   Genes: mshC;BCG_2147c
Subsystem: Redox Metabolism

1. mnxr151023, EC 2.7.8.26
   adenosylcob(III)inamide-GDP + alpha-ribazole 5'-phosphate <-> GMP + H(+) + adenosylcob(III)alamin 5'-phosphate  (generic compartment 1)
   Genes: cobS;BCG_2224
Subsystem: superpathway of adenosylcobalamin salvage from cobinamide I

1. mnxr151980, EC 4.3.3.6
   pyridoxal 5'-phosphate + H(+) + L-glutamate + phosphate + 3 H2O <-> L-glutamine + aldehydo-D-ribose 5-phosphate + D-glyceraldehyde 3-phosphate  (generic compartment 1)
   Genes: pdxS;BCG_2631c or pdxT;BCG_2629c
Subsystem: pyridoxal 5'-phosphate biosynthesis II

1. mnxr153054, EC 2.3.1.193, 2.7.1.1, 2.7.1.2, 2.7.11.24, 3.1.3.1, 3.1.3.2, 3.1.3.29, 3.4.21.53, 3.6.1.-, 3.6.1.15, 3.6.1.3, 3.6.1.5, 3.6.1.8, 3.6.2.1, 3.6.3.1, 3.6.3.10, 3.6.3.11, 3.6.3.12, 3.6.3.14, 3.6.3.15, 3.6.3.16, 3.6.3.17, 3.6.3.18, 3.6.3.19, 3.6.3.2, 3.6.3.20, 3.6.3.21, 3.6.3.22, 3.6.3.23, 3.6.3.24, 3.6.3.25, 3.6.3.26, 3.6.3.27, 3.6.3.28, 3.6.3.29, 3.6.3.3, 3.6.3.30, 3.6.3.31, 3.6.3.32, 3.6.3.33, 3.6.3.34, 3.6.3.35, 3.6.3.36, 3.6.3.37, 3.6.3.38, 3.6.3.39, 3.6.3.4, 3.6.3.40, 3.6.3.41, 3.6.3.42, 3.6.3.43, 3.6.3.44, 3.6.3.46, 3.6.3.47, 3.6.3.48, 3.6.3.49, 3.6.3.5, 3.6.3.50, 3.6.3.51, 3.6.3.52, 3.6.3.53, 3.6.3.54, 3.6.3.55, 3.6.3.6, 3.6.3.7, 3.6.3.8, 3.6.3.9, 3.6.4.1, 3.6.4.10, 3.6.4.11, 3.6.4.12, 3.6.4.13, 3.6.4.2, 3.6.4.3, 3.6.4.4, 3.6.4.5, 3.6.4.6, 3.6.4.7, 3.6.4.8, 3.6.4.9, 5.6.1.1, 5.6.1.7, 5.6.1.8, 7.1.2.1, 7.1.2.2, 7.6.2.1, 7.6.2.2
   H(+) + ADP + phosphate <-> ATP + H2O  (generic compartment 1)
   Genes: ruvA;BCG_2616c or ruvB;BCG_2615c
Subsystem: Biomass and maintenance functions

1. mnxr171496, EC 1.3.8.17
   FMN + oxidized coenzyme F420-0 + H(+) <-> FMNH2 + dehydro coenzyme F420-0  (generic compartment 1)
   Genes: fbiB;BCG_3291
Subsystem: factor 420 biosynthesis II (mycobacteria)

1. mnxr173045, EC 1.1.1.383, 1.1.1.86
   (2S)-2-acetolactate + H(+) + NADPH <-> NADP(+) + (2R)-2,3-dihydroxy-3-methylbutanoate  (generic compartment 1)
   Genes: ilvC;BCG_3023c
Subsystem: Pantothenate and CoA biosynthesis

1. mnxr188167, EC 3.5.4.25
   GTP + 3 H2O <-> 2,5-diamino-6-hydroxy-4-(5-phosphoribosylamino)-pyrimidine + diphosphate + 2 H(+) + formate  (generic compartment 1)
   Genes: ribBA;BCG_1476
Subsystem: Riboflavin metabolism

1. mnxr188337, EC 2.3.3.9, 4.1.3.2
   acetyl-CoA + glyoxylate + H2O <-> (S)-malate + H(+) + CoA  (generic compartment 1)
   Genes: glcB;BCG_1872c
Subsystem: Anaplerotic Reactions

1. mnxr188439, EC 1.2.1.-, 1.2.1.10, 1.2.1.57, 1.2.1.87
   NADH + propanoyl-CoA + H(+) <-> CoA + propanal + NAD(+)  (generic compartment 1)
   Genes: hsaG;BCG_3599c
Subsystem: 1 2 Propanediol Catabolism

1. mnxr188454, EC 1.5.1.15, 3.5.4.9
   (6S)-10-formyltetrahydrofolate + H(+) <-> 5,10-methenyltetrahydrofolate + H2O  (generic compartment 1)
   Genes: folD;BCG_3428c
2. mnxr188456, EC 1.5.1.15, 1.5.1.5
   (6R)-5,10-methylene-5,6,7,8-tetrahydrofolate + NADP(+) <-> 5,10-methenyltetrahydrofolate + NADPH  (generic compartment 1)
   Genes: folD;BCG_3428c
Subsystem: Folate Metabolism

1. mnxr188513, EC 2.7.7.1, 2.7.7.18
   deamido-NAD(+) + diphosphate <-> nicotinate beta-D-ribonucleotide + H(+) + ATP  (generic compartment 1)
   Genes: nadD;BCG_2437c
Subsystem: NAD Metabolism

1. mnxr188820, EC 2.7.7.4
   adenosine 5'-phosphosulfate + diphosphate <-> H(+) + ATP + sulfate  (generic compartment 1)
   Genes: cysD;BCG_1344
Subsystem: Nucleotides

1. mnxr188878, EC 6.2.1.5
   succinyl-CoA + ADP + phosphate <-> succinate + ATP + CoA  (generic compartment 1)
   Genes: sucC;BCG_1005
Subsystem: TCA cycle;CO2 fixation

1. mnxr190696, EC 2.7.7.3
   3'-dephospho-CoA + diphosphate <-> H(+) + (R)-4'-phosphopantetheine + ATP  (generic compartment 1)
   Genes: coaD;BCG_2986c
Subsystem: Cofactor and Prosthetic Group Biosynthesis, Pantothenate and CoA Biosynthesis

1. mnxr192436, EC 2.7.1.6
   alpha-D-galactose 1-phosphate + H(+) + ADP <-> alpha-D-galactose + ATP  (generic compartment 1)
   Genes: galK;BCG_0666
Subsystem: Galactose metabolism

1. mnxr192576, EC 6.3.2.6
   (2S)-2-[5-amino-1-(5-phospho-beta-D-ribosyl)imidazole-4-carboxamido]succinate + 2 H(+) + ADP + phosphate <-> L-aspartate + ATP + 5-amino-1-(5-phospho-D-ribosyl)imidazole-4-carboxylate  (generic compartment 1)
   Genes: purC;BCG_0832
Subsystem: Purine metabolism

1. mnxr192593, EC 6.3.2.34
   GDP + oxidized coenzyme F420-2 + H(+) + phosphate <-> GTP + oxidized coenzyme F420-1 + L-glutamate  (generic compartment 1)
   Genes: fbiB;BCG_3291
2. mnxr192591, EC 6.3.2.31
   GDP + oxidized coenzyme F420-1 + H(+) + phosphate <-> GTP + oxidized coenzyme F420-0 + L-glutamate  (generic compartment 1)
   Genes: fbiB;BCG_3291
Subsystem: Methane metabolism

1. mnxr96455, EC 1.11.1.21, 1.11.1.6, 1.14.18.1
   2 H2O2 <-> O2 + 2 H2O  (generic compartment 1)
   Genes: katG;BCG_1947c
Subsystem: ROS Detoxification

1. mnxr97143, EC 5.1.1.7
   meso-2,6-diaminoheptanedioate <-> (2S,6S)-2,6-diaminoheptanedioate  (generic compartment 1)
   Genes: dapF;BCG_2739c
Subsystem: Threonine and Lysine Metabolism